# Ribosome biogenesis in eukaryotes - Methanocaldococcus lauensis SG7
KEGG pathway mesg03008
Organism: Methanocaldococcus lauensis SG7 (Prokaryotes > Archaea > Methanobacteriota > Methanocaldococcus)
Derived from the reference map by orthology, which does not show that the pathway is active here.
Class: Genetic Information Processing > Translation

Ribosomes are the cellular factories responsible for making proteins. In eukaryotes, ribosome biogenesis involves the production and correct assembly of four rRNAs and about 80 ribosomal proteins. It requires hundreds of factors not present in the mature particle. In the absence of these proteins, ribosome biogenesis is stalled and cell growth is terminated even under optimal growth conditions. The primary pre-rRNA transcript is assembled into the 90S pre-ribosome, which contains both 40S and 60S assembly factors. Within this complex, the pre-rRNA is cleaved. pre-60S ribosomes are subjected to several sequential processing steps in the nucleoplasm involving numerous assembly intermediates before it is exported to the cytoplasm and matured into the 60S ribosomal subunit. The pre-40S ribosome is matured to the small ribosomal subunit in the cytoplasm by cleavage.

## Genes
* MLAUSG7_1382: putative Brix domain-containing ribosomal biogenesis protein [K14561]
* MLAUSG7_0814: rRNA biogenesis protein Nop5/Nop56 [K14564]
* nop (MLAUSG7_0004): Ribosome biogenesis protein Nop10 [K11130]
* nep (MLAUSG7_0519): Ribosomal RNA small subunit methyltransferase Nep1 [K14568; EC 2.1.1.260]
* rnp (MLAUSG7_0197): Ribonuclease P protein component 1 [K03538; EC 3.1.26.5]
* rnp (MLAUSG7_0412): Ribonuclease P protein component 2 [K03537; EC 3.1.26.5]
* rnp (MLAUSG7_1038): Ribonuclease P protein component 3 [K03539; EC 3.1.26.5]
* MLAUSG7_1128: GTP-binding protein [K06943]
* MLAUSG7_0722: NMD3 family protein [K07562]
* eif (MLAUSG7_1352): Translation initiation factor 6 [K03264]
* MLAUSG7_1385: Ribosome maturation protein SDO1 homolog [K14574]
* MLAUSG7_0048: Putative adenylate kinase [K18532; EC 2.7.4.3]
* rio (MLAUSG7_0749): RIO-type serine/threonine-protein kinase Rio1 [K07178; EC 2.7.11.1]
* rio (MLAUSG7_1599): RIO-type serine/threonine-protein kinase Rio2 [K07179; EC 2.7.11.1]
